Pentose phosphate pathway in Vibrio atlanticus
Subsystem of KBase model GCF_000091465.1, a genome-scale metabolic model of Vibrio atlanticus. It holds 16 reactions and 23 genes.
The model file names no subsystems; reactions are grouped by the subsystem or pathway that their identifiers have in BiGG, VMH, KEGG or MetaCyc, so a group may be only a fragment of its pathway.

1. ATP:D-ribose 5-phosphotransferase, EC 2.7.1.15
   ATP + D-Ribose <-> ADP + H+ + ribose-5-phosphate  (cytosol)
   Genes: VS_RS19250

2. D-ribose-5-phosphate aldose-ketose-isomerase, EC 5.3.1.6
   ribose-5-phosphate <-> D-Ribulose5-phosphate  (cytosol)
   Genes: VS_RS00755 and VS_RS12430

3. D-Ribulose-5-phosphate 3-epimerase, EC 5.1.3.1
   D-Ribulose5-phosphate <-> D-Xylulose5-phosphate  (cytosol)
   Genes: VS_RS15440 and VS_RS00780 and VS_RS13480

4. Sedoheptulose-7-phosphate:D-glyceraldehyde-3-phosphate glycolaldehyde transferase, EC 2.2.1.1
   Glyceraldehyde3-phosphate + Sedoheptulose7-phosphate <-> ribose-5-phosphate + D-Xylulose5-phosphate  (cytosol)
   Genes: VS_RS16995 and VS_RS00760 and VS_RS12500

5. ATP:D-ribose-5-phosphate diphosphotransferase, EC 2.7.6.1
   ATP + ribose-5-phosphate <-> AMP + H+ + PRPP  (cytosol)
   Genes: VS_RS03440

6. D-Ribose 1,5-phosphomutase, EC 5.4.2.2, 5.4.2.7
   Ribose 1-phosphate <-> ribose-5-phosphate  (cytosol)
   Genes: VS_RS11575

7. ATP:2-dehydro-3-deoxy-D-gluconate 6-phosphotransferase, EC 2.7.1.178, 2.7.1.45
   ATP + 2-keto-3-deoxygluconate <-> ADP + H+ + 2-Keto-3-deoxy-6-phosphogluconate  (cytosol)
   Genes: VS_RS14990 and VS_RS05835

8. 2-dehydro-3-deoxy-D-gluconate-6-phosphate D-glyceraldehyde-3-phosphate-lyase, EC 4.1.2.-, 4.1.2.14
   2-Keto-3-deoxy-6-phosphogluconate <-> Pyruvate + Glyceraldehyde3-phosphate  (cytosol)
   Genes: VS_RS14995 and VS_RS05830

9. sedoheptulose-7-phosphate:D-glyceraldehyde-3-phosphate glyceronetransferase, EC 2.2.1.2
   Glyceraldehyde3-phosphate + Sedoheptulose7-phosphate <-> D-fructose-6-phosphate + D-Erythrose4-phosphate  (cytosol)
   Genes: VS_RS00765 and VS_RS17000

10. 2-deoxy-D-ribose-5-phosphate acetaldehyde-lyase (D-glyceraldehyde-3-phosphate-forming), EC 4.1.2.4
   deoxyribose-5-phosphate <-> Acetaldehyde + Glyceraldehyde3-phosphate  (cytosol)
   Genes: VS_RS11585

11. 2-Deoxy-D-ribose 1-phosphate 1,5-phosphomutase, EC 5.4.2.7
   deoxyribose-1-phosphate <-> deoxyribose-5-phosphate  (cytosol)
   Genes: VS_RS11575

12. Deoxyribokinase, EC 2.7.1.15
   ADP + H+ + deoxyribose-5-phosphate <-> ATP + Thyminose  (cytosol)
   Genes: VS_RS19250

13. ATP:D-Gluconate 6-phosphotransferase, EC 2.7.1.12
   ATP + GLCN <-> ADP + H+ + 6-Phospho-D-gluconate  (cytosol)
   Genes: VS_RS16730

14. 6-Phospho-D-gluconate:NADP+ 2-oxidoreductase (decarboxylating), EC 1.1.1.351, 1.1.1.44
   NADP + 6-Phospho-D-gluconate -> NADPH + CO2 + D-Ribulose5-phosphate  (cytosol)
   Genes: VS_RS16735 and VS_RS06135

15. beta-D-Glucose-6-phosphate:NADP+ 1-oxoreductase, EC 1.1.1.49
   NADP + beta-D-Glucose 6-phosphate <-> NADPH + H+ + 6-phospho-D-glucono-1-5-lactone  (cytosol)
   Genes: VS_RS06125

16. 6-Phospho-D-glucono-1,5-lactone lactonohydrolase, EC 3.1.1.31
   H2O + 6-phospho-D-glucono-1-5-lactone -> H+ + 6-Phospho-D-gluconate  (cytosol)
   Genes: VS_RS06130

Genes: VS_RS14995, VS_RS05830, VS_RS00755, VS_RS12430, VS_RS19250, VS_RS14990, VS_RS05835, VS_RS15440, VS_RS00780, VS_RS13480, VS_RS06130, VS_RS00765, VS_RS17000, VS_RS11575, VS_RS11585, VS_RS03440, VS_RS16735, VS_RS06135, VS_RS16995, VS_RS00760, VS_RS12500, VS_RS16730, VS_RS06125